Lactobacillus casei Lc-10 (Tjmoutinho/Lactobacillus): Nicotinate and nicotinamide metabolism
Organism: Lacticaseibacillus casei
9 reactions and 7 genes.
The model file names no subsystems; reactions are grouped by the subsystem or pathway that their identifiers have in BiGG, VMH, KEGG or MetaCyc, so a group may be only a fragment of its pathway.

reaction | equation | compartment | EC | gene rule | PMID
N-Ribosylnicotinamide:orthophosphate ribosyltransferase | Phosphate + N-Ribosylnicotinamide <=> H+ + Nicotinamide + Ribose 1-phosphate | cytosol | 2.4.2.1 | 1051655_._5_._peg_._282 | -
Nicotinate D-ribonucleoside:orthophosphate ribosyltransferase | Phosphate + Nicotinate D-ribonucleoside <=> H+ + Niacin + Ribose 1-phosphate | cytosol | 2.4.2.1 | 1051655_._5_._peg_._282 | -
Nicotinate D-ribonucleotide:diphosphate phosphoribosyltransferase | PPi + Nicotinate ribonucleotide <=> PRPP + Niacin | cytosol | 2.4.2.11 | 1051655_._5_._peg_._1809 | -
Nicotinate-nucleotide:pyrophosphate phosphoribosyltransferase (carboxylating) | H+ + PRPP + Quinolinate => CO2 + PPi + Nicotinate ribonucleotide | cytosol | 2.4.2.19 | 1051655_._5_._peg_._1073 | -
ATP:nicotinamide-nucleotide adenylyltransferase | ATP + Nicotinate ribonucleotide <=> PPi + Deamido-NAD | cytosol | 2.7.7.1, 2.7.7.18 | 1051655_._5_._peg_._1690 or 1051655_._5_._peg_._1690 | -
deamido-NAD+:ammonia ligase (AMP-forming) | ATP + NH3 + Deamido-NAD => NAD + PPi + AMP + 2 H+ | cytosol | 6.3.1.5, 6.3.5.1 | 1051655_._5_._peg_._1807 | -
ATP:N-ribosylnicotinamide 5'-phosphotransferase | ATP + N-Ribosylnicotinamide <=> ADP + H+ + Nicotinamide ribonucleotide | cytosol | 2.7.1.22 | 1051655_._5_._peg_._1564 | -
ATP:nicotinamide-nucleotide adenylyltransferase | ATP + Nicotinamide ribonucleotide <=> NAD + PPi | cytosol | 2.7.7.1, 2.7.7.18 | 1051655_._5_._peg_._1690 | -
ATP:NAD+ 2'-phosphotransferase | ATP + NAD <=> NADP + ADP + H+ | cytosol | 2.7.1.23 | 1051655_._5_._peg_._803 | -

Genes: 1051655_._5_._peg_._1073, 1051655_._5_._peg_._1690, 1051655_._5_._peg_._282, 1051655_._5_._peg_._1809, 1051655_._5_._peg_._1564, 1051655_._5_._peg_._803, 1051655_._5_._peg_._1807